Cell Envelope Biosynthesis, Cellulose Metabolism in an organism or community that the file does not name
Subsystem of universe_bacteria (cdanielmachado/carveme), a genome-scale metabolic model of an organism or community that the file does not name. It holds 3 reactions.
The model file names no subsystems; reactions are grouped by the subsystem or pathway that their identifiers have in BiGG, VMH, KEGG or MetaCyc, so a group may be only a fragment of its pathway.

- H2O [cytosol] + 4 UDPglucose [cytosol] → Cellulose (n=4 repeating units) [periplasm] + 4 H+ [cytosol] + 4 UDP [cytosol]. Cellulose synthase  UDP forming, no gene assigned.
- Cellulose (n=4 repeating units) + H2O → 2 Cellobiose in the periplasm. Endo 1 4 D glucanase cellolose, no gene assigned.
- Cellobiose + H2O → 2 D-Glucose in the periplasm. Beta glucosidase  periplasmic, no gene assigned.